One subsystem of Limosilactobacillus_frumenti_MAG_01_testmultiplegenomes (TheMEMOLab/SalmonMicrobialGenomeAtlas_SMGA), a genome-scale metabolic model of Limosilactobacillus frumenti: 4 reactions and 3 genes.
The model file names no subsystems; reactions are grouped by the subsystem or pathway that their identifiers have in BiGG, VMH, KEGG or MetaCyc, so a group may be only a fragment of its pathway.

1. ATP riboflavin 5 phosphotransferase, EC 2.7.1.26
   ATP + Riboflavin ⇌ H+ + ADP + FMN  (cytosol)
   Genes: Limosilactobacillus_frumenti_MAG_01__testmultiplegenomes.RAST.CDS.1437

2. ATP FMN adenylyltransferase, EC 2.7.7.2
   ATP + FMN → Diphosphate + FAD  (cytosol)
   Genes: Limosilactobacillus_frumenti_MAG_01__testmultiplegenomes.RAST.CDS.1437

3. D ribulose 5 phosphate formate lyase L 3 4 dihydroxybutan 2 one 4 phosphate forming, EC 4.1.99.12
   D-Ribulose 5-phosphate → H+ + Formate + 3,4-dihydroxy-2-butanone 4-phosphate  (cytosol)
   Genes: Limosilactobacillus_frumenti_MAG_01__testmultiplegenomes.RAST.CDS.696

4. 2 5 diamino 6 5 phospho D ribitylaminopyrimidin 43H one NAD plus 1 oxidoreductase, EC 1.1.1.302
   H+ + NADH + 2 5 Diamino 6 hydroxy 4 5 phosphoribosylamino pyrimidine ⇌ NAD+ + 2,5-diamino-6-ribitylamino-4(3H)-pyrimidinone 5'-phosphate  (cytosol)
   Genes: Limosilactobacillus_frumenti_MAG_01__testmultiplegenomes.RAST.CDS.511

Genes: Limosilactobacillus_frumenti_MAG_01__testmultiplegenomes.RAST.CDS.1437, Limosilactobacillus_frumenti_MAG_01__testmultiplegenomes.RAST.CDS.696, Limosilactobacillus_frumenti_MAG_01__testmultiplegenomes.RAST.CDS.511

Subsystem: Riboflavin metabolism